Phosphatidylcholine Biosynthesis PC(18:0/18:1(9Z)) (SMP0063831, PW064839)

Organism: Arabidopsis thaliana
Category: Metabolite Pathway / Metabolic

Description
Phosphatidylcholines (PC) are a class of phospholipids that incorporate a phosphocholine headgroup into a diacylglycerol backbone. They are the most abundant phospholipid in eukaryotic cell membranes and has both structural and signalling roles. In eukaryotes, there exist two phosphatidylcholine biosynthesis pathways: the Kennedy pathway and the methylation pathway. The Kennedy pathway begins with the direct phosphorylation of free choline into phosphocholine followed by conversion into CDP-choline and subsequently phosphatidylcholine. It is the major synthesis route in animals. The methylation pathway involves the 3 successive methylations of phosphoethanolamine to form phosphocholine which is then funnelled into the Kennedy pathway to make phosphatidylcholine. In plants, phosphatidylcholine biosynthesis is implemented using a mix between the two pathways. An alternative of the methylation pathway uses phosphatidylethanolamine as a starting compound, but no enzyme has been found in Arabidopsis to catalyze the first methylation to form phosphatidyl-N-methylethanolamine. Many enzymes involved in this pathway are localized to the cell membrane but are not drawn as such for clarity. Instead, they are indicated with a dark green colour and appear to be free floating in the cytosol. The first reaction of the Kennedy pathway involves the membrane-localized enzyme choline/ethanolamine kinase catalyzing the conversion of choline into phosphocholine. Second, choline-phosphate cytidylyltransferase catalyzes the conversion of phosphocholine to CDP-choline. Last, choline/ethanolaminephosphotransferase, localized to the cell membrane, catalyzes phosphatidylcholine biosynthesis from CDP-choline. It requires either magnesium or manganese ions as cofactors. Note that phosphatidylcholine can be converted to either phosphocholine by a non-specific phospholipase or converted to choline by phospholipase D. Phosphocholine can also be converted to choline via phosphoethanolamine/phosphocholine phosphatase. The methylation pathway begins with serine decarboxylase catalyzing the biosynthesis of ethanolamine from serine. It requires pyridoxal 5'-phosphate as a cofactor. Next, choline/ethanolamine kinase, localized to the cell membrane, catalyzes the conversion of ethanolamine to phosphoethanolamine. Phosphoethanolamine N-methyltransferase (PEAMT), located in the cytosol, then catalyzes three sequential N-methylation steps to convert phosphoethanolamine to phosphocholine. PEAMT uses S-adenosyl-L-methionine as a methyl donor. Phosphocholine then enters the Kennedy pathway. Alternatively, in a subpathway parallel to the Kennedy pathway, phosphoethanolamine can be converted into phosphatidylethanolamine. Phosphatidylethanolamine is also synthesized from phosphatidylserine in the endoplasmic reticulum by phosphatidylserine decarboxylase. Note that phosphatidylethanolamine can be converted to either phosphoethanolamine by a non-specific phospholipase or converted to ethanolamine by phospholipase D. The two methylated intermediates N-methylethanolamine phosphate and N-dimethylethanolamine phosphate can also undergo reactions parallel to the Kennedy pathway to form the methylated intermediates of phosphatidylethanolamine (otherwise catalyzed by phosphatidyl-N-methylethanolamine N-methyltransferase, localized to the endoplasmic reticulum membrane, to form phosphatidylcholine).

Reactions
1. Hydrogen Ion + L-Serine => Ethanolamine + Carbon dioxide; catalyst: serine decarboxylase (EMB1075); EC 4.1.1.-
2. Ethanolamine + Adenosine triphosphate => Adenosine diphosphate + Hydrogen Ion + O-Phosphoethanolamine; catalyst: choline/ethanolamine kinase (CK1); EC 2.7.1.82
3. O-Phosphoethanolamine + S-Adenosylmethionine => S-Adenosylhomocysteine + Hydrogen Ion + N-methylethanolamine phosphate; catalyst: phosphoethanolamine N-methyltransferase 1 (XPL1); EC 2.1.1.103
4. N-methylethanolamine phosphate + S-Adenosylmethionine => S-Adenosylhomocysteine + Hydrogen Ion + N-dimethylethanolamine phosphate; catalyst: phosphoethanolamine N-methyltransferase 1 (XPL1); EC 2.1.1.103
5. N-dimethylethanolamine phosphate + S-Adenosylmethionine => S-Adenosylhomocysteine + Hydrogen Ion + Phosphorylcholine; catalyst: phosphoethanolamine N-methyltransferase 1 (XPL1)
6. Water + Phosphorylcholine => Choline + Pyrophosphate; catalyst: phosphoethanolamine/phosphocholine phosphatase (PEPC1); EC 3.1.3.75
7. Choline + Adenosine triphosphate => Adenosine diphosphate + Phosphorylcholine; catalyst: choline/ethanolamine kinase (CK1)
8. Cytidine triphosphate + Phosphorylcholine => CDP-Choline + Pyrophosphate; catalyst: choline-phosphate cytidylyltransferase 1 (CCT1); EC 2.7.7.15
9. Cytidine triphosphate + Hydrogen Ion + N-dimethylethanolamine phosphate => CDP-N-dimethylethanolamine + Pyrophosphate; catalyst: choline-phosphate cytidylyltransferase 1 (CCT1); EC 2.7.7.-
10. Cytidine triphosphate + Hydrogen Ion + N-methylethanolamine phosphate => CDP-N-methylethanolamine + Pyrophosphate; catalyst: choline-phosphate cytidylyltransferase 1 (CCT1); EC 2.7.7.57
11. Cytidine triphosphate + O-Phosphoethanolamine => CDP-Ethanolamine + Pyrophosphate; catalyst: ethanolamine-phosphate cytidylyltransferase (PECT1); EC 2.7.7.14
12. PS(18:0/18:1(9Z)) => PE(18:0/18:1(9Z)) + Carbon dioxide; catalyst: phosphatidylserine decarboxylase proenzyme 3 (PSD3)
13. Transport: PE(18:0/18:1(9Z)) [Endoplasmic Reticulum] => PE(18:0/18:1(9Z)) [Cytoplasm]
14. Water + PE(18:0/18:1(9Z)) => DG(18:0/18:1(9Z)/0:0) + O-Phosphoethanolamine; catalyst: non-specific phospholipase C4 (NPC4)
15. DG(18:0/18:1(9Z)/0:0) + CDP-Ethanolamine => Cytidine monophosphate + PE(18:0/18:1(9Z)); catalyst: choline/ethanolaminephosphotransferase 1 (AAPT1)
16. Water + PE(18:0/18:1(9Z)) => Ethanolamine + PA(18:0/18:1(9Z)); catalyst: phospholipase D alpha (PLDALPHA1)
17. DG(18:0/18:1(9Z)/0:0) + CDP-N-dimethylethanolamine => Cytidine monophosphate + PE-NMe2(18:0/18:1(9Z)) + Hydrogen Ion; catalyst: choline/ethanolaminephosphotransferase 1 (AAPT1); EC 2.7.8.-
18. Transport: PE-NMe2(18:0/18:1(9Z)) [Cytoplasm] => PE-NMe2(18:0/18:1(9Z)) [Endoplasmic Reticulum]
19. PE-NMe2(18:0/18:1(9Z)) + S-Adenosylmethionine => S-Adenosylhomocysteine + PC(18:0/18:1(9Z)); catalyst: phosphatidyl-N-methylethanolamine N-methyltransferase (PLMT)
20. Transport: PC(18:0/18:1(9Z)) [Endoplasmic Reticulum] => PC(18:0/18:1(9Z)) [Cytoplasm]
21. Water + PC(18:0/18:1(9Z)) => DG(18:0/18:1(9Z)/0:0) + Phosphorylcholine; catalyst: non-specific phospholipase C4 (NPC4)
22. DG(18:0/18:1(9Z)/0:0) + CDP-Choline => Cytidine monophosphate + PC(18:0/18:1(9Z)) + Hydrogen Ion; catalyst: choline/ethanolaminephosphotransferase 1 (AAPT1); EC 2.7.8.2
23. Water + PC(18:0/18:1(9Z)) => Hydrogen Ion + Choline + PA(18:0/18:1(9Z)); catalyst: phospholipase D alpha (PLDALPHA1)
24. DG(18:0/18:1(9Z)/0:0) + CDP-N-methylethanolamine => Cytidine monophosphate + PE-NMe(18:0/18:1(9Z)) + Hydrogen Ion; catalyst: choline/ethanolaminephosphotransferase 1 (AAPT1); EC 2.7.8.-
25. Transport: PE-NMe(18:0/18:1(9Z)) [Cytoplasm] => PE-NMe(18:0/18:1(9Z)) [Endoplasmic Reticulum]
26. PE-NMe(18:0/18:1(9Z)) + S-Adenosylmethionine => PE-NMe2(18:0/18:1(9Z)) + S-Adenosylhomocysteine; catalyst: phosphatidyl-N-methylethanolamine N-methyltransferase (PLMT)

Proteins
choline-phosphate cytidylyltransferase 1 (CCT1, Q9ZV56); choline/ethanolamine kinase (CK1, Q9M9H6); serine decarboxylase (EMB1075, Q9MA74); phosphoethanolamine/phosphocholine phosphatase (PEPC1, Q9FZ62); phosphoethanolamine N-methyltransferase 1 (XPL1, Q9FR44); phospholipase D alpha (PLDALPHA1, Q38882); phosphatidyl-N-methylethanolamine N-methyltransferase (PLMT, Q9SAH5); phosphatidylserine decarboxylase proenzyme 3 (PSD3, A4GNA8); non-specific phospholipase C4 (NPC4, Q9SRQ7); choline/ethanolaminephosphotransferase 1 (AAPT1, O82567); ethanolamine-phosphate cytidylyltransferase (PECT1, Q9ZVI9)

Metabolites
Adenosine diphosphate; Adenosine triphosphate; CDP-Choline; CDP-Ethanolamine; CDP-N-dimethylethanolamine; CDP-N-methylethanolamine; Carbon dioxide; Choline; Cytidine monophosphate; Cytidine triphosphate; DG(18:0/18:1(9Z)/0:0); Ethanolamine; Hydrogen Ion; L-Serine; N-dimethylethanolamine phosphate; N-methylethanolamine phosphate; O-Phosphoethanolamine; PA(18:0/18:1(9Z)); PC(18:0/18:1(9Z)); PE(18:0/18:1(9Z)); PE-NMe(18:0/18:1(9Z)); PE-NMe2(18:0/18:1(9Z)); PS(18:0/18:1(9Z)); Phosphorylcholine; Pyrophosphate; S-Adenosylhomocysteine; S-Adenosylmethionine; Water

References
PMID 25966764, PMID 22024570, PMID 22791820, PMID 17189343, PMID 22303259, PMID 15147879, PMID 11461929, PMID 23995083